One subsystem of The Consensus Genome-Scale Metabolic Model of Yeast (hongzhonglu/digital_cell_course), a genome-scale metabolic model of Saccharomyces cerevisiae S288C: 95 reactions and 17 genes.

reaction | equation | compartment | EC | gene rule | PMID
4PP-IP5 depyrophosphorylation to IP6 | 4-diphospho-1D-myo-inositol pentakisphosphate + H2O → H+ + myo-inositol hexakisphosphate + phosphate | cytoplasm | 2.7.4.21, 2.7.4.24, 3.6.1.52, 3.6.1.60 | VIP1 or DDP1 | 17412958
5PP-IP5 pyrophosphorylation to 4,5-PP2-IP4 | 5-diphospho-1D-myo-inositol pentakisphosphate + 2 H+ + phosphate ⇌ 4,5-bis(diphospho)-1D-myo-inositol tetrakisphosphate + H2O | cytoplasm | 2.7.4.21, 2.7.4.24 | VIP1 | 17412958
5PP-IP5 pyrophosphorylation to 5,6-PP2-IP4 | 5-diphospho-1D-myo-inositol pentakisphosphate + 2 H+ + phosphate ⇌ 5,6-bis(diphospho)-1D-myo-inositol tetrakisphosphate + H2O | cytoplasm | 2.7.4.21, 2.7.4.24 | VIP1 | 17412958
6PP-IP5 depyrophosphorylation to IP6 | 6-diphospho-1D-myo-inositol pentakisphosphate + H2O → H+ + myo-inositol hexakisphosphate + phosphate | cytoplasm | 2.7.4.21, 2.7.4.24, 3.6.1.52, 3.6.1.60 | VIP1 or DDP1 | 17412958
myo-inositol-1-phosphate synthase | D-glucose 6-phosphate → 1D-myo-inositol 1-phosphate | cytoplasm | 5.5.1.4 | INO1 | -
myo-inositol 1-phosphatase | 1D-myo-inositol 1-phosphate + H2O → myo-inositol + phosphate | cytoplasm | 3.1.3.25 | INM2 or INM1 | 10844654
PI synthase (1-16:0, 2-16:1), ER membrane | CDP-diacylglycerol (1-16:0, 2-16:1) + myo-inositol → 2 H+ + CMP + 1-phosphatidyl-1D-myo-inositol (1-16:0, 2-16:1) | endoplasmic reticulum membrane | 2.7.8.11 | PIS1 | 22345606
PI synthase (1-16:1, 2-16:1), ER membrane | CDP-diacylglycerol (1-16:1, 2-16:1) + myo-inositol → 2 H+ + CMP + 1-phosphatidyl-1D-myo-inositol (1-16:1, 2-16:1) | endoplasmic reticulum membrane | 2.7.8.11 | PIS1 | 22345606
PI synthase (1-18:0, 2-16:1), ER membrane | CDP-diacylglycerol (1-18:0, 2-16:1) + myo-inositol → 2 H+ + CMP + 1-phosphatidyl-1D-myo-inositol (1-18:0, 2-16:1) | endoplasmic reticulum membrane | 2.7.8.11 | PIS1 | 22345606
PI synthase (1-18:1, 2-16:1), ER membrane | CDP-diacylglycerol (1-18:1, 2-16:1) + myo-inositol → 2 H+ + CMP + 1-phosphatidyl-1D-myo-inositol (1-18:1, 2-16:1) | endoplasmic reticulum membrane | 2.7.8.11 | PIS1 | 22345606
PI synthase (1-16:0, 2-18:1), ER membrane | CDP-diacylglycerol (1-16:0, 2-18:1) + myo-inositol → 2 H+ + CMP + 1-phosphatidyl-1D-myo-inositol (1-16:0, 2-18:1) | endoplasmic reticulum membrane | 2.7.8.11 | PIS1 | 22345606
PI synthase (1-16:1, 2-18:1), ER membrane | CDP-diacylglycerol (1-16:1, 2-18:1) + myo-inositol → 2 H+ + CMP + 1-phosphatidyl-1D-myo-inositol (1-16:1, 2-18:1) | endoplasmic reticulum membrane | 2.7.8.11 | PIS1 | 22345606
PI synthase (1-18:0, 2-18:1), ER membrane | CDP-diacylglycerol (1-18:0, 2-18:1) + myo-inositol → 2 H+ + CMP + 1-phosphatidyl-1D-myo-inositol (1-18:0, 2-18:1) | endoplasmic reticulum membrane | 2.7.8.11 | PIS1 | 22345606
PI synthase (1-18:1, 2-18:1), ER membrane | CDP-diacylglycerol (1-18:1, 2-18:1) + myo-inositol → 2 H+ + CMP + 1-phosphatidyl-1D-myo-inositol (1-18:1, 2-18:1) | endoplasmic reticulum membrane | 2.7.8.11 | PIS1 | 22345606
phosphatidylinositol 4-kinase (1-16:0, 2-16:1), cell envelope | H+ + ATP + 1-phosphatidyl-1D-myo-inositol (1-16:0, 2-16:1) → ADP + 1-phosphatidyl-1D-myo-inositol 4-phosphate (1-16:0, 2-16:1) | cell envelope | 2.7.1.67 | LSB6 or STT4 | 22345606
PI 4-P 5-kinase (1-16:0, 2-16:1), cell envelope | H+ + ATP + 1-phosphatidyl-1D-myo-inositol 4-phosphate (1-16:0, 2-16:1) → ADP + 1-phosphatidyl-1D-myo-inositol 4,5-bisphosphate (1-16:0, 2-16:1) | cell envelope | 2.7.1.68 | MSS4 | 22345606
phosphatidylinositol 4-kinase (1-16:1, 2-16:1), cell envelope | H+ + ATP + 1-phosphatidyl-1D-myo-inositol (1-16:1, 2-16:1) → ADP + 1-phosphatidyl-1D-myo-inositol 4-phosphate (1-16:1, 2-16:1) | cell envelope | 2.7.1.67 | LSB6 or STT4 | 22345606
PI 4-P 5-kinase (1-16:1, 2-16:1), cell envelope | H+ + ATP + 1-phosphatidyl-1D-myo-inositol 4-phosphate (1-16:1, 2-16:1) → ADP + 1-phosphatidyl-1D-myo-inositol 4,5-bisphosphate (1-16:1, 2-16:1) | cell envelope | 2.7.1.68 | MSS4 | 22345606
phosphatidylinositol 4-kinase (1-18:0, 2-16:1), cell envelope | H+ + ATP + 1-phosphatidyl-1D-myo-inositol (1-18:0, 2-16:1) → ADP + 1-phosphatidyl-1D-myo-inositol 4-phosphate (1-18:0, 2-16:1) | cell envelope | 2.7.1.67 | LSB6 or STT4 | 22345606
PI 4-P 5-kinase (1-18:0, 2-16:1), cell envelope | H+ + ATP + 1-phosphatidyl-1D-myo-inositol 4-phosphate (1-18:0, 2-16:1) → ADP + 1-phosphatidyl-1D-myo-inositol 4,5-bisphosphate (1-18:0, 2-16:1) | cell envelope | 2.7.1.68 | MSS4 | 22345606
phosphatidylinositol 4-kinase (1-18:1, 2-16:1), cell envelope | H+ + ATP + 1-phosphatidyl-1D-myo-inositol (1-18:1, 2-16:1) → ADP + 1-phosphatidyl-1D-myo-inositol 4-phosphate (1-18:1, 2-16:1) | cell envelope | 2.7.1.67 | LSB6 or STT4 | 22345606
PI 4-P 5-kinase (1-18:1, 2-16:1), cell envelope | H+ + ATP + 1-phosphatidyl-1D-myo-inositol 4-phosphate (1-18:1, 2-16:1) → ADP + 1-phosphatidyl-1D-myo-inositol 4,5-bisphosphate (1-18:1, 2-16:1) | cell envelope | 2.7.1.68 | MSS4 | 22345606
phosphatidylinositol 4-kinase (1-16:0, 2-18:1), cell envelope | H+ + ATP + 1-phosphatidyl-1D-myo-inositol (1-16:0, 2-18:1) → ADP + 1-phosphatidyl-1D-myo-inositol 4-phosphate (1-16:0, 2-18:1) | cell envelope | 2.7.1.67 | LSB6 or STT4 | 22345606
PI 4-P 5-kinase (1-16:0, 2-18:1), cell envelope | H+ + ATP + 1-phosphatidyl-1D-myo-inositol 4-phosphate (1-16:0, 2-18:1) → ADP + 1-phosphatidyl-1D-myo-inositol 4,5-bisphosphate (1-16:0, 2-18:1) | cell envelope | 2.7.1.68 | MSS4 | 22345606
phosphatidylinositol 4-kinase (1-16:1, 2-18:1), cell envelope | H+ + ATP + 1-phosphatidyl-1D-myo-inositol (1-16:1, 2-18:1) → ADP + 1-phosphatidyl-1D-myo-inositol 4-phosphate (1-16:1, 2-18:1) | cell envelope | 2.7.1.67 | LSB6 or STT4 | 22345606
PI 4-P 5-kinase (1-16:1, 2-18:1), cell envelope | H+ + ATP + 1-phosphatidyl-1D-myo-inositol 4-phosphate (1-16:1, 2-18:1) → ADP + 1-phosphatidyl-1D-myo-inositol 4,5-bisphosphate (1-16:1, 2-18:1) | cell envelope | 2.7.1.68 | MSS4 | 22345606
phosphatidylinositol 4-kinase (1-18:0, 2-18:1), cell envelope | H+ + ATP + 1-phosphatidyl-1D-myo-inositol (1-18:0, 2-18:1) → ADP + 1-phosphatidyl-1D-myo-inositol 4-phosphate (1-18:0, 2-18:1) | cell envelope | 2.7.1.67 | LSB6 or STT4 | 22345606
PI 4-P 5-kinase (1-18:0, 2-18:1), cell envelope | H+ + ATP + 1-phosphatidyl-1D-myo-inositol 4-phosphate (1-18:0, 2-18:1) → ADP + 1-phosphatidyl-1D-myo-inositol 4,5-bisphosphate (1-18:0, 2-18:1) | cell envelope | 2.7.1.68 | MSS4 | 22345606
phosphatidylinositol 4-kinase (1-18:1, 2-18:1), cell envelope | H+ + ATP + 1-phosphatidyl-1D-myo-inositol (1-18:1, 2-18:1) → ADP + 1-phosphatidyl-1D-myo-inositol 4-phosphate (1-18:1, 2-18:1) | cell envelope | 2.7.1.67 | LSB6 or STT4 | 22345606
PI 4-P 5-kinase (1-18:1, 2-18:1), cell envelope | H+ + ATP + 1-phosphatidyl-1D-myo-inositol 4-phosphate (1-18:1, 2-18:1) → ADP + 1-phosphatidyl-1D-myo-inositol 4,5-bisphosphate (1-18:1, 2-18:1) | cell envelope | 2.7.1.68 | MSS4 | 22345606
phosphatidylinositol 4-kinase (1-16:0, 2-16:1), nucleus | ATP + H+ + 1-phosphatidyl-1D-myo-inositol (1-16:0, 2-16:1) → ADP + 1-phosphatidyl-1D-myo-inositol 4-phosphate (1-16:0, 2-16:1) | nucleus | 2.7.1.67 | PIK1 | 22345606
PI 4-P 5-kinase (1-16:0, 2-16:1), nucleus | ATP + H+ + 1-phosphatidyl-1D-myo-inositol 4-phosphate (1-16:0, 2-16:1) → ADP + 1-phosphatidyl-1D-myo-inositol 4,5-bisphosphate (1-16:0, 2-16:1) | nucleus | 2.7.1.68 | MSS4 | 22345606
phosphatidylinositol 4-kinase (1-16:1, 2-16:1), nucleus | ATP + H+ + 1-phosphatidyl-1D-myo-inositol (1-16:1, 2-16:1) → ADP + 1-phosphatidyl-1D-myo-inositol 4-phosphate (1-16:1, 2-16:1) | nucleus | 2.7.1.67 | PIK1 | 22345606
PI 4-P 5-kinase (1-16:1, 2-16:1), nucleus | ATP + H+ + 1-phosphatidyl-1D-myo-inositol 4-phosphate (1-16:1, 2-16:1) → ADP + 1-phosphatidyl-1D-myo-inositol 4,5-bisphosphate (1-16:1, 2-16:1) | nucleus | 2.7.1.68 | MSS4 | 22345606
phosphatidylinositol 4-kinase (1-18:0, 2-16:1), nucleus | ATP + H+ + 1-phosphatidyl-1D-myo-inositol (1-18:0, 2-16:1) → ADP + 1-phosphatidyl-1D-myo-inositol 4-phosphate (1-18:0, 2-16:1) | nucleus | 2.7.1.67 | PIK1 | 22345606
PI 4-P 5-kinase (1-18:0, 2-16:1), nucleus | ATP + H+ + 1-phosphatidyl-1D-myo-inositol 4-phosphate (1-18:0, 2-16:1) → ADP + 1-phosphatidyl-1D-myo-inositol 4,5-bisphosphate (1-18:0, 2-16:1) | nucleus | 2.7.1.68 | MSS4 | 22345606
phosphatidylinositol 4-kinase (1-18:1, 2-16:1), nucleus | ATP + H+ + 1-phosphatidyl-1D-myo-inositol (1-18:1, 2-16:1) → ADP + 1-phosphatidyl-1D-myo-inositol 4-phosphate (1-18:1, 2-16:1) | nucleus | 2.7.1.67 | PIK1 | 22345606
PI 4-P 5-kinase (1-18:1, 2-16:1), nucleus | ATP + H+ + 1-phosphatidyl-1D-myo-inositol 4-phosphate (1-18:1, 2-16:1) → ADP + 1-phosphatidyl-1D-myo-inositol 4,5-bisphosphate (1-18:1, 2-16:1) | nucleus | 2.7.1.68 | MSS4 | 22345606
phosphatidylinositol 4-kinase (1-16:0, 2-18:1), nucleus | ATP + H+ + 1-phosphatidyl-1D-myo-inositol (1-16:0, 2-18:1) → ADP + 1-phosphatidyl-1D-myo-inositol 4-phosphate (1-16:0, 2-18:1) | nucleus | 2.7.1.67 | PIK1 | 22345606
PI 4-P 5-kinase (1-16:0, 2-18:1), nucleus | ATP + H+ + 1-phosphatidyl-1D-myo-inositol 4-phosphate (1-16:0, 2-18:1) → ADP + 1-phosphatidyl-1D-myo-inositol 4,5-bisphosphate (1-16:0, 2-18:1) | nucleus | 2.7.1.68 | MSS4 | 22345606
phosphatidylinositol 4-kinase (1-16:1, 2-18:1), nucleus | ATP + H+ + 1-phosphatidyl-1D-myo-inositol (1-16:1, 2-18:1) → ADP + 1-phosphatidyl-1D-myo-inositol 4-phosphate (1-16:1, 2-18:1) | nucleus | 2.7.1.67 | PIK1 | 22345606
PI 4-P 5-kinase (1-16:1, 2-18:1), nucleus | ATP + H+ + 1-phosphatidyl-1D-myo-inositol 4-phosphate (1-16:1, 2-18:1) → ADP + 1-phosphatidyl-1D-myo-inositol 4,5-bisphosphate (1-16:1, 2-18:1) | nucleus | 2.7.1.68 | MSS4 | 22345606
phosphatidylinositol 4-kinase (1-18:0, 2-18:1), nucleus | ATP + H+ + 1-phosphatidyl-1D-myo-inositol (1-18:0, 2-18:1) → ADP + 1-phosphatidyl-1D-myo-inositol 4-phosphate (1-18:0, 2-18:1) | nucleus | 2.7.1.67 | PIK1 | 22345606
PI 4-P 5-kinase (1-18:0, 2-18:1), nucleus | ATP + H+ + 1-phosphatidyl-1D-myo-inositol 4-phosphate (1-18:0, 2-18:1) → ADP + 1-phosphatidyl-1D-myo-inositol 4,5-bisphosphate (1-18:0, 2-18:1) | nucleus | 2.7.1.68 | MSS4 | 22345606
phosphatidylinositol 4-kinase (1-18:1, 2-18:1), nucleus | ATP + H+ + 1-phosphatidyl-1D-myo-inositol (1-18:1, 2-18:1) → ADP + 1-phosphatidyl-1D-myo-inositol 4-phosphate (1-18:1, 2-18:1) | nucleus | 2.7.1.67 | PIK1 | 22345606
PI 4-P 5-kinase (1-18:1, 2-18:1), nucleus | ATP + H+ + 1-phosphatidyl-1D-myo-inositol 4-phosphate (1-18:1, 2-18:1) → ADP + 1-phosphatidyl-1D-myo-inositol 4,5-bisphosphate (1-18:1, 2-18:1) | nucleus | 2.7.1.68 | MSS4 | 22345606
PI 3-P 5-kinase (1-16:0, 2-16:1), vacuolar membrane | H+ + ATP + 1-phosphatidyl-1D-myo-inositol 3-phosphate (1-16:0, 2-16:1) → ADP + 1-phosphatidyl-1D-myo-inositol 3,5-bisphosphate (1-16:0, 2-16:1) | vacuolar membrane | 2.7.1.150 | FAB1 | 22345606
PI 3-P 5-kinase (1-16:1, 2-16:1), vacuolar membrane | H+ + ATP + 1-phosphatidyl-1D-myo-inositol 3-phosphate (1-16:1, 2-16:1) → ADP + 1-phosphatidyl-1D-myo-inositol 3,5-bisphosphate (1-16:1, 2-16:1) | vacuolar membrane | 2.7.1.150 | FAB1 | 22345606
PI 3-P 5-kinase (1-18:0, 2-16:1), vacuolar membrane | H+ + ATP + 1-phosphatidyl-1D-myo-inositol 3-phosphate (1-18:0, 2-16:1) → ADP + 1-phosphatidyl-1D-myo-inositol 3,5-bisphosphate (1-18:0, 2-16:1) | vacuolar membrane | 2.7.1.150 | FAB1 | 22345606
PI 3-P 5-kinase (1-18:1, 2-16:1), vacuolar membrane | H+ + ATP + 1-phosphatidyl-1D-myo-inositol 3-phosphate (1-18:1, 2-16:1) → ADP + 1-phosphatidyl-1D-myo-inositol 3,5-bisphosphate (1-18:1, 2-16:1) | vacuolar membrane | 2.7.1.150 | FAB1 | 22345606
PI 3-P 5-kinase (1-16:0, 2-18:1), vacuolar membrane | H+ + ATP + 1-phosphatidyl-1D-myo-inositol 3-phosphate (1-16:0, 2-18:1) → ADP + 1-phosphatidyl-1D-myo-inositol 3,5-bisphosphate (1-16:0, 2-18:1) | vacuolar membrane | 2.7.1.150 | FAB1 | 22345606
PI 3-P 5-kinase (1-18:0, 2-18:1), vacuolar membrane | H+ + ATP + 1-phosphatidyl-1D-myo-inositol 3-phosphate (1-18:0, 2-18:1) → ADP + 1-phosphatidyl-1D-myo-inositol 3,5-bisphosphate (1-18:0, 2-18:1) | vacuolar membrane | 2.7.1.150 | FAB1 | 22345606
PI 3-P 5-kinase (1-18:1, 2-18:1), vacuolar membrane | H+ + ATP + 1-phosphatidyl-1D-myo-inositol 3-phosphate (1-18:1, 2-18:1) → ADP + 1-phosphatidyl-1D-myo-inositol 3,5-bisphosphate (1-18:1, 2-18:1) | vacuolar membrane | 2.7.1.150 | FAB1 | 22345606
PI 3-P phosphatase (1-16:0, 2-16:1), ER membrane | H2O + 1-phosphatidyl-1D-myo-inositol 3-phosphate (1-16:0, 2-16:1) → 2 H+ + phosphate + 1-phosphatidyl-1D-myo-inositol (1-16:0, 2-16:1) | endoplasmic reticulum membrane | 3.1.3.- | SAC1 | 22345606
PI 3-P phosphatase (1-16:1, 2-16:1), ER membrane | H2O + 1-phosphatidyl-1D-myo-inositol 3-phosphate (1-16:1, 2-16:1) → 2 H+ + phosphate + 1-phosphatidyl-1D-myo-inositol (1-16:1, 2-16:1) | endoplasmic reticulum membrane | 3.1.3.- | SAC1 | 22345606
PI 3-P phosphatase (1-18:0, 2-16:1), ER membrane | H2O + 1-phosphatidyl-1D-myo-inositol 3-phosphate (1-18:0, 2-16:1) → 2 H+ + phosphate + 1-phosphatidyl-1D-myo-inositol (1-18:0, 2-16:1) | endoplasmic reticulum membrane | 3.1.3.- | SAC1 | 22345606
PI 3-P phosphatase (1-18:1, 2-16:1), ER membrane | H2O + 1-phosphatidyl-1D-myo-inositol 3-phosphate (1-18:1, 2-16:1) → 2 H+ + phosphate + 1-phosphatidyl-1D-myo-inositol (1-18:1, 2-16:1) | endoplasmic reticulum membrane | 3.1.3.- | SAC1 | 22345606
PI 3-P phosphatase (1-16:0, 2-18:1), ER membrane | H2O + 1-phosphatidyl-1D-myo-inositol 3-phosphate (1-16:0, 2-18:1) → 2 H+ + phosphate + 1-phosphatidyl-1D-myo-inositol (1-16:0, 2-18:1) | endoplasmic reticulum membrane | 3.1.3.- | SAC1 | 22345606
PI 3-P phosphatase (1-16:1, 2-18:1), ER membrane | H2O + 1-phosphatidyl-1D-myo-inositol 3-phosphate (1-16:1, 2-18:1) → 2 H+ + phosphate + 1-phosphatidyl-1D-myo-inositol (1-16:1, 2-18:1) | endoplasmic reticulum membrane | 3.1.3.- | SAC1 | 22345606
PI 3-P phosphatase (1-18:0, 2-18:1), ER membrane | H2O + 1-phosphatidyl-1D-myo-inositol 3-phosphate (1-18:0, 2-18:1) → 2 H+ + phosphate + 1-phosphatidyl-1D-myo-inositol (1-18:0, 2-18:1) | endoplasmic reticulum membrane | 3.1.3.- | SAC1 | 22345606
PI 3-P phosphatase (1-18:1, 2-18:1), ER membrane | H2O + 1-phosphatidyl-1D-myo-inositol 3-phosphate (1-18:1, 2-18:1) → 2 H+ + phosphate + 1-phosphatidyl-1D-myo-inositol (1-18:1, 2-18:1) | endoplasmic reticulum membrane | 3.1.3.- | SAC1 | 22345606
PI 3-P phosphatase (1-16:0, 2-16:1), Golgi membrane | H2O + 1-phosphatidyl-1D-myo-inositol 3-phosphate (1-16:0, 2-16:1) → phosphate + 2 H+ + 1-phosphatidyl-1D-myo-inositol (1-16:0, 2-16:1) | Golgi membrane | 3.1.3.- | SAC1 | 22345606
phosphatidylinositol 4-kinase (1-16:0, 2-16:1), Golgi membrane | H+ + 1-phosphatidyl-1D-myo-inositol (1-16:0, 2-16:1) + ATP → ADP + 1-phosphatidyl-1D-myo-inositol 4-phosphate (1-16:0, 2-16:1) | Golgi membrane | 2.7.1.67 | FRQ1 and PIK1 | 22345606
PI 4-P phosphatase (1-16:0, 2-16:1), Golgi membrane | H2O + 1-phosphatidyl-1D-myo-inositol 4-phosphate (1-16:0, 2-16:1) → phosphate + 2 H+ + 1-phosphatidyl-1D-myo-inositol (1-16:0, 2-16:1) | Golgi membrane | 3.1.3.- | SAC1 | 22345606
PI 3-P phosphatase (1-16:1, 2-16:1), Golgi membrane | H2O + 1-phosphatidyl-1D-myo-inositol 3-phosphate (1-16:1, 2-16:1) → phosphate + 2 H+ + 1-phosphatidyl-1D-myo-inositol (1-16:1, 2-16:1) | Golgi membrane | 3.1.3.- | SAC1 | 22345606
phosphatidylinositol 4-kinase (1-16:1, 2-16:1), Golgi membrane | H+ + ATP + 1-phosphatidyl-1D-myo-inositol (1-16:1, 2-16:1) → ADP + 1-phosphatidyl-1D-myo-inositol 4-phosphate (1-16:1, 2-16:1) | Golgi membrane | 2.7.1.67 | FRQ1 and PIK1 | 22345606
PI 4-P phosphatase (1-16:1, 2-16:1), Golgi membrane | H2O + 1-phosphatidyl-1D-myo-inositol 4-phosphate (1-16:1, 2-16:1) → phosphate + 2 H+ + 1-phosphatidyl-1D-myo-inositol (1-16:1, 2-16:1) | Golgi membrane | 3.1.3.- | SAC1 | 22345606
PI 3-P phosphatase (1-18:0, 2-16:1), Golgi membrane | H2O + 1-phosphatidyl-1D-myo-inositol 3-phosphate (1-18:0, 2-16:1) → phosphate + 2 H+ + 1-phosphatidyl-1D-myo-inositol (1-18:0, 2-16:1) | Golgi membrane | 3.1.3.- | SAC1 | 22345606
phosphatidylinositol 4-kinase (1-18:0, 2-16:1), Golgi membrane | H+ + ATP + 1-phosphatidyl-1D-myo-inositol (1-18:0, 2-16:1) → ADP + 1-phosphatidyl-1D-myo-inositol 4-phosphate (1-18:0, 2-16:1) | Golgi membrane | 2.7.1.67 | FRQ1 and PIK1 | 22345606
PI 4-P phosphatase (1-18:0, 2-16:1), Golgi membrane | H2O + 1-phosphatidyl-1D-myo-inositol 4-phosphate (1-18:0, 2-16:1) → phosphate + 2 H+ + 1-phosphatidyl-1D-myo-inositol (1-18:0, 2-16:1) | Golgi membrane | 3.1.3.- | SAC1 | 22345606
PI 3-P phosphatase (1-18:1, 2-16:1), Golgi membrane | H2O + 1-phosphatidyl-1D-myo-inositol 3-phosphate (1-18:1, 2-16:1) → phosphate + 2 H+ + 1-phosphatidyl-1D-myo-inositol (1-18:1, 2-16:1) | Golgi membrane | 3.1.3.- | SAC1 | 22345606
phosphatidylinositol 4-kinase (1-18:1, 2-16:1), Golgi membrane | H+ + ATP + 1-phosphatidyl-1D-myo-inositol (1-18:1, 2-16:1) → ADP + 1-phosphatidyl-1D-myo-inositol 4-phosphate (1-18:1, 2-16:1) | Golgi membrane | 2.7.1.67 | FRQ1 and PIK1 | 22345606
PI 4-P phosphatase (1-18:1, 2-16:1), Golgi membrane | H2O + 1-phosphatidyl-1D-myo-inositol 4-phosphate (1-18:1, 2-16:1) → phosphate + 2 H+ + 1-phosphatidyl-1D-myo-inositol (1-18:1, 2-16:1) | Golgi membrane | 3.1.3.- | SAC1 | 22345606
PI 3-P phosphatase (1-16:0, 2-18:1), Golgi membrane | H2O + 1-phosphatidyl-1D-myo-inositol 3-phosphate (1-16:0, 2-18:1) → phosphate + 2 H+ + 1-phosphatidyl-1D-myo-inositol (1-16:0, 2-18:1) | Golgi membrane | 3.1.3.- | SAC1 | 22345606
phosphatidylinositol 4-kinase (1-16:0, 2-18:1), Golgi membrane | H+ + ATP + 1-phosphatidyl-1D-myo-inositol (1-16:0, 2-18:1) → ADP + 1-phosphatidyl-1D-myo-inositol 4-phosphate (1-16:0, 2-18:1) | Golgi membrane | 2.7.1.67 | FRQ1 and PIK1 | 22345606
PI 4-P phosphatase (1-16:0, 2-18:1), Golgi membrane | H2O + 1-phosphatidyl-1D-myo-inositol 4-phosphate (1-16:0, 2-18:1) → phosphate + 2 H+ + 1-phosphatidyl-1D-myo-inositol (1-16:0, 2-18:1) | Golgi membrane | 3.1.3.- | SAC1 | 22345606
PI 3-P phosphatase (1-16:1, 2-18:1), Golgi membrane | H2O + 1-phosphatidyl-1D-myo-inositol 3-phosphate (1-16:1, 2-18:1) → phosphate + 2 H+ + 1-phosphatidyl-1D-myo-inositol (1-16:1, 2-18:1) | Golgi membrane | 3.1.3.- | SAC1 | 22345606
phosphatidylinositol 4-kinase (1-16:1, 2-18:1), Golgi membrane | H+ + ATP + 1-phosphatidyl-1D-myo-inositol (1-16:1, 2-18:1) → ADP + 1-phosphatidyl-1D-myo-inositol 4-phosphate (1-16:1, 2-18:1) | Golgi membrane | 2.7.1.67 | FRQ1 and PIK1 | 22345606
PI 4-P phosphatase (1-16:1, 2-18:1), Golgi membrane | H2O + 1-phosphatidyl-1D-myo-inositol 4-phosphate (1-16:1, 2-18:1) → phosphate + 2 H+ + 1-phosphatidyl-1D-myo-inositol (1-16:1, 2-18:1) | Golgi membrane | 3.1.3.- | SAC1 | 22345606
PI 3-P phosphatase (1-18:0, 2-18:1), Golgi membrane | H2O + 1-phosphatidyl-1D-myo-inositol 3-phosphate (1-18:0, 2-18:1) → phosphate + 2 H+ + 1-phosphatidyl-1D-myo-inositol (1-18:0, 2-18:1) | Golgi membrane | 3.1.3.- | SAC1 | 22345606
phosphatidylinositol 4-kinase (1-18:0, 2-18:1), Golgi membrane | H+ + ATP + 1-phosphatidyl-1D-myo-inositol (1-18:0, 2-18:1) → ADP + 1-phosphatidyl-1D-myo-inositol 4-phosphate (1-18:0, 2-18:1) | Golgi membrane | 2.7.1.67 | FRQ1 and PIK1 | 22345606
PI 4-P phosphatase (1-18:0, 2-18:1), Golgi membrane | H2O + 1-phosphatidyl-1D-myo-inositol 4-phosphate (1-18:0, 2-18:1) → phosphate + 2 H+ + 1-phosphatidyl-1D-myo-inositol (1-18:0, 2-18:1) | Golgi membrane | 3.1.3.- | SAC1 | 22345606
PI 3-P phosphatase (1-18:1, 2-18:1), Golgi membrane | H2O + 1-phosphatidyl-1D-myo-inositol 3-phosphate (1-18:1, 2-18:1) → phosphate + 2 H+ + 1-phosphatidyl-1D-myo-inositol (1-18:1, 2-18:1) | Golgi membrane | 3.1.3.- | SAC1 | 22345606
phosphatidylinositol 4-kinase (1-18:1, 2-18:1), Golgi membrane | H+ + ATP + 1-phosphatidyl-1D-myo-inositol (1-18:1, 2-18:1) → ADP + 1-phosphatidyl-1D-myo-inositol 4-phosphate (1-18:1, 2-18:1) | Golgi membrane | 2.7.1.67 | FRQ1 and PIK1 | 22345606
PI 4-P phosphatase (1-18:1, 2-18:1), Golgi membrane | H2O + 1-phosphatidyl-1D-myo-inositol 4-phosphate (1-18:1, 2-18:1) → phosphate + 2 H+ + 1-phosphatidyl-1D-myo-inositol (1-18:1, 2-18:1) | Golgi membrane | 3.1.3.- | SAC1 | 22345606
PI 4-P phosphatase (1-16:0, 2-16:1), ER membrane | H2O + 1-phosphatidyl-1D-myo-inositol 4-phosphate (1-16:0, 2-16:1) → 2 H+ + phosphate + 1-phosphatidyl-1D-myo-inositol (1-16:0, 2-16:1) | endoplasmic reticulum membrane | 3.1.3.- | SAC1 | 22345606
PI 4-P phosphatase (1-16:1, 2-16:1), ER membrane | H2O + 1-phosphatidyl-1D-myo-inositol 4-phosphate (1-16:1, 2-16:1) → 2 H+ + phosphate + 1-phosphatidyl-1D-myo-inositol (1-16:1, 2-16:1) | endoplasmic reticulum membrane | 3.1.3.- | SAC1 | 22345606
PI 4-P phosphatase (1-18:0, 2-16:1), ER membrane | H2O + 1-phosphatidyl-1D-myo-inositol 4-phosphate (1-18:0, 2-16:1) → 2 H+ + phosphate + 1-phosphatidyl-1D-myo-inositol (1-18:0, 2-16:1) | endoplasmic reticulum membrane | 3.1.3.- | SAC1 | 22345606
PI 4-P phosphatase (1-18:1, 2-16:1), ER membrane | H2O + 1-phosphatidyl-1D-myo-inositol 4-phosphate (1-18:1, 2-16:1) → 2 H+ + phosphate + 1-phosphatidyl-1D-myo-inositol (1-18:1, 2-16:1) | endoplasmic reticulum membrane | 3.1.3.- | SAC1 | 22345606
PI 4-P phosphatase (1-16:0, 2-18:1), ER membrane | H2O + 1-phosphatidyl-1D-myo-inositol 4-phosphate (1-16:0, 2-18:1) → 2 H+ + phosphate + 1-phosphatidyl-1D-myo-inositol (1-16:0, 2-18:1) | endoplasmic reticulum membrane | 3.1.3.- | SAC1 | 22345606
PI 4-P phosphatase (1-16:1, 2-18:1), ER membrane | H2O + 1-phosphatidyl-1D-myo-inositol 4-phosphate (1-16:1, 2-18:1) → 2 H+ + phosphate + 1-phosphatidyl-1D-myo-inositol (1-16:1, 2-18:1) | endoplasmic reticulum membrane | 3.1.3.- | SAC1 | 22345606
PI 4-P phosphatase (1-18:0, 2-18:1), ER membrane | H2O + 1-phosphatidyl-1D-myo-inositol 4-phosphate (1-18:0, 2-18:1) → 2 H+ + phosphate + 1-phosphatidyl-1D-myo-inositol (1-18:0, 2-18:1) | endoplasmic reticulum membrane | 3.1.3.- | SAC1 | 22345606
PI 4-P phosphatase (1-18:1, 2-18:1), ER membrane | H2O + 1-phosphatidyl-1D-myo-inositol 4-phosphate (1-18:1, 2-18:1) → 2 H+ + phosphate + 1-phosphatidyl-1D-myo-inositol (1-18:1, 2-18:1) | endoplasmic reticulum membrane | 3.1.3.- | SAC1 | 22345606
PI 3-P 5-kinase (1-16:1, 2-18:1), vacuolar membrane | H+ + ATP + 1-phosphatidyl-1D-myo-inositol 3-phosphate (1-16:1, 2-18:1) → ADP + 1-phosphatidyl-1D-myo-inositol 3,5-bisphosphate (1-16:1, 2-18:1) | vacuolar membrane | 2.7.1.150 | FAB1 | 22345606
PI 3,5-P2 phosphatase (1-16:1, 2-18:1), vacuolar membrane | H2O + 1-phosphatidyl-1D-myo-inositol 3,5-bisphosphate (1-16:1, 2-18:1) → phosphate + 2 H+ + 1-phosphatidyl-1D-myo-inositol 3-phosphate (1-16:1, 2-18:1) | vacuolar membrane | 3.1.3.- | FAB1 and FIG4 and ATG18 and VAC7 and VAC14 | 22345606

Subsystem: Inositol phosphate metabolism